One subsystem of PlantCoreMetabolism v2.0.0 (cropsinsilico/tissue-specific-FBA-models), a genome-scale metabolic model of an organism or community that the file does not name: 3 reactions.

reaction | equation | compartment | EC | gene rule | PMID
ALANINE-AMINOTRANSFERASE-RXN:Alanine aminotransferase | L-ALPHA-ALANINE + 2-KETOGLUTARATE ⇌ Pyruvate + L-Glutamate | mitochondrion | 2.6.1.2 | - | -
ALANINE-AMINOTRANSFERASE-RXN:Alanine aminotransferase | L-ALPHA-ALANINE + 2-KETOGLUTARATE ⇌ Pyruvate + L-Glutamate | peroxisome | 2.6.1.2 | - | -
ALANINE-AMINOTRANSFERASE-RXN:Alanine aminotransferase | L-ALPHA-ALANINE + 2-KETOGLUTARATE ⇌ Pyruvate + L-Glutamate | cytoplasm | 2.6.1.2 | - | -

Subsystem: alaninedegradationII(toD-lactate), alaninebiosynthesisII